NT5044 (franciscozorrilla/melanie_screen_GEMs): Transport
Organism: an organism or community that the file does not name
132 reactions and 90 genes.
The model file names no subsystems; reactions are grouped by the subsystem or pathway that their identifiers have in BiGG, VMH, KEGG or MetaCyc, so a group may be only a fragment of its pathway.

1. 2 Phosphoglycolate transport inout via proton symport
   H+ [extracellular space] + 2-Phosphoglycolate [extracellular space] <=> 2-Phosphoglycolate [cytosol] + H+ [cytosol]

2. 3  AMP transport inout via proton symport
   3'-AMP [extracellular space] + H+ [extracellular space] <=> H+ [cytosol] + 3'-AMP [cytosol]

3. 4-hydroxy-L-threonine transport
   4-Hydroxy-L-threonine [extracellular space] <=> 4-Hydroxy-L-threonine [periplasm]

4. 5 Methylthio D ribose transport inout via proton symport
   5-Methylthio-D-ribose [extracellular space] + H+ [extracellular space] <=> 5-Methylthio-D-ribose [cytosol] + H+ [cytosol]

5. L arabinitol transport via passive diffusion
   L Arabinitol [extracellular space] <=> L Arabinitol [cytosol]

6. 4 aminobenzoate extracellular to cytosol
   4-Aminobenzoate [extracellular space] <=> 4-Aminobenzoate [cytosol]

7. Adenosine transport in via proton symport
   Adenosine [extracellular space] + H+ [extracellular space] => Adenosine [cytosol] + H+ [cytosol]

8. L-alanine transport via ABC system
   ATP [cytosol] + H2O [cytosol] + L-Alanine [extracellular space] => ADP [cytosol] + L-Alanine [cytosol] + H+ [cytosol] + Phosphate [cytosol]
   Genes: NC_017867_1_123 and NC_017867_1_18

9. L-arabinose transport via ABC system, EC 3.6.3.17
   ATP [cytosol] + H2O [cytosol] + L-Arabinose [extracellular space] => ADP [cytosol] + L-Arabinose [cytosol] + H+ [cytosol] + Phosphate [cytosol]
   Genes: NC_017867_1_463 and NC_017867_1_465 and NC_017867_1_491

10. L-arabinose transport via proton symport
   L-Arabinose [extracellular space] + H+ [extracellular space] <=> L-Arabinose [cytosol] + H+ [cytosol]
   Genes: NC_017867_1_48

11. L-aspartate transport via ABC system, EC 3.6.3.21
   ATP [cytosol] + H2O [cytosol] + L-Aspartate [extracellular space] => ADP [cytosol] + L-Aspartate [cytosol] + H+ [cytosol] + Phosphate [cytosol]
   Genes: NC_017867_1_643

12. Beta Alanine transport in via proton symport
   Beta-Alanine [extracellular space] + H+ [extracellular space] => Beta-Alanine [cytosol] + H+ [cytosol]

13. Calcium efflux  via ABC system, EC 3.6.3, 3.6.3.8
   ATP [cytosol] + Calcium [cytosol] + H2O [cytosol] => ADP [cytosol] + H+ [cytosol] + Phosphate [cytosol] + Calcium [extracellular space]
   Genes: NC_017867_1_1545

14. Cadmium transport out via ABC system, EC 3.6.3.46
   ATP [cytosol] + Cadmium [cytosol] + H2O [cytosol] => ADP [cytosol] + H+ [cytosol] + Phosphate [cytosol] + Cadmium [extracellular space]
   Genes: NC_017867_1_92

15. Cadminum transport out via antiport
   Cadmium [cytosol] + H+ [extracellular space] + Potassium [extracellular space] => H+ [cytosol] + Potassium [cytosol] + Cadmium [extracellular space]
   Genes: NC_017867_1_1171

16. Choline transport via ABC system
   ATP [cytosol] + H2O [cytosol] + Choline [extracellular space] => ADP [cytosol] + Choline [cytosol] + H+ [cytosol] + Phosphate [cytosol]
   Genes: NC_017867_1_1082 or NC_017867_1_820

17. Choline sulfate transport in via ABC system
   ATP [cytosol] + H2O [cytosol] + Choline sulfate [extracellular space] => ADP [cytosol] + H+ [cytosol] + Phosphate [cytosol] + Choline sulfate [cytosol]
   Genes: NC_017867_1_1082

18. Chloride transport via proton antiport (2:1) (periplasm)
   H+ [cytosol] + 2 Chloride [extracellular space] <=> 2 Chloride [cytosol] + H+ [extracellular space]

19. CMP transport inout via proton symport
   CMP [extracellular space] + H+ [extracellular space] <=> CMP [cytosol] + H+ [cytosol]

20. Cobalt transport via ABC system
   ATP [cytosol] + H2O [cytosol] + Co2+ [extracellular space] => ADP [cytosol] + Co2+ [cytosol] + H+ [cytosol] + Phosphate [cytosol]
   Genes: NC_017867_1_1017 or NC_017867_1_665 or NC_017867_1_820

21. COAt
   CoA [extracellular space] <=> CoA [cytosol]

22. L-carnitine transport via ABC system
   ATP [cytosol] + H2O [cytosol] + L-Carnitine [extracellular space] => ADP [cytosol] + L-Carnitine [cytosol] + H+ [cytosol] + Phosphate [cytosol]
   Genes: NC_017867_1_1082

23. Cytidine transport in via proton symport
   Cytidine [extracellular space] + H+ [extracellular space] => Cytidine [cytosol] + H+ [cytosol]

24. Diacetyl transport out via proton antiport
   H+ [extracellular space] + Diacetyl [cytosol] => H+ [cytosol] + Diacetyl [extracellular space]

25. D-alanine transport via proton symport
   D-Alanine [extracellular space] + H+ [extracellular space] <=> D-Alanine [cytosol] + H+ [cytosol]
   Genes: NC_017867_1_155

26. Dextrin transport in via proton symport
   H+ [extracellular space] + Dextrin [extracellular space] => H+ [cytosol] + Dextrin [cytosol]

27. Dihydroxyacetone transport via facilitated diffusion
   Dihydroxyacetone [extracellular space] <=> Dihydroxyacetone [cytosol]

28. Dipeptide transport via ABC system  cgly
   ATP [cytosol] + H2O [cytosol] + Cys-Gly [extracellular space] => ADP [cytosol] + Cys-Gly [cytosol] + H+ [cytosol] + Phosphate [cytosol]
   Genes: NC_017867_1_1099 and NC_017867_1_1100 and NC_017867_1_1101 and NC_017867_1_535

29. D-serine transport via proton symport
   H+ [extracellular space] + D-Serine [extracellular space] <=> H+ [cytosol] + D-Serine [cytosol]
   Genes: NC_017867_1_155

30. 1-deoxy-d-xyluose transport
   1-deoxy-D-xylulose [extracellular space] <=> 1-deoxy-D-xylulose [periplasm]

31. Iron (II) transport via ABC system
   ATP [cytosol] + H2O [cytosol] + Fe2+ [extracellular space] => ADP [cytosol] + Fe2+ [cytosol] + H+ [cytosol] + Phosphate [cytosol]
   Genes: NC_017867_1_149 or NC_017867_1_993

32. Iron (III) transport via ABC system, EC 3.6.3.30
   ATP [cytosol] + H2O [cytosol] + Fe3+ [extracellular space] => ADP [cytosol] + Fe3+ [cytosol] + H+ [cytosol] + Phosphate [cytosol]
   Genes: NC_017867_1_149 or NC_017867_1_263 or NC_017867_1_679 or NC_017867_1_815 or NC_017867_1_847

33. Folate transport via proton simport
   H+ [extracellular space] + Folate [extracellular space] <=> H+ [cytosol] + Folate [cytosol]

34. Galactomannan transport via ABC system
   ATP [cytosol] + H2O [cytosol] + Galactomannan(n=4 repeat units mannose, alpha-1,4 man) [extracellular space] => ADP [cytosol] + H+ [cytosol] + Phosphate [cytosol] + Galactomannan(n=4 repeat units mannose, alpha-1,4 man) [cytosol]
   Genes: NC_017867_1_535

35. Galactomannan transport via ABC system
   ATP [cytosol] + H2O [cytosol] + Galactomannan(n=6 repeat units mannose, alpha-1,4 man) [extracellular space] => ADP [cytosol] + H+ [cytosol] + Phosphate [cytosol] + Galactomannan(n=6 repeat units mannose, alpha-1,4 man) [cytosol]
   Genes: NC_017867_1_535

36. D-galacturonate transport via proton symport, reversible
   D-Galacturonate [extracellular space] + H+ [extracellular space] <=> D-Galacturonate [cytosol] + H+ [cytosol]
   Genes: NC_017867_1_130

37. Gamma butyrobetaine transport in via ABC system
   ATP [cytosol] + H2O [cytosol] + Gamma-butyrobetaine [extracellular space] => ADP [cytosol] + Gamma-butyrobetaine [cytosol] + H+ [cytosol] + Phosphate [cytosol]
   Genes: NC_017867_1_1082

38. D-glucose transport via ABC system, EC 3.6.3.17
   ATP [cytosol] + H2O [cytosol] + D-Glucose [extracellular space] => ADP [cytosol] + D-Glucose [cytosol] + H+ [cytosol] + Phosphate [cytosol]
   Genes: NC_017867_1_1548 and NC_017867_1_466 and NC_017867_1_492

39. Glucomannan transport via ABC system
   ATP [cytosol] + H2O [cytosol] + Glucomannan (n=4 repeat units, glc beta-1,4 man) [extracellular space] => ADP [cytosol] + H+ [cytosol] + Phosphate [cytosol] + Glucomannan (n=4 repeat units, glc beta-1,4 man) [cytosol]
   Genes: NC_017867_1_535

40. Glucomannan transport via ABC system
   ATP [cytosol] + H2O [cytosol] + Glucomannan (n=6 repeat units, glc beta-1,4 man) [extracellular space] => ADP [cytosol] + H+ [cytosol] + Phosphate [cytosol] + Glucomannan (n=6 repeat units, glc beta-1,4 man) [cytosol]
   Genes: NC_017867_1_535

41. D-glucuronate transport via proton symport, reversible
   D-Glucuronate [extracellular space] + H+ [extracellular space] <=> D-Glucuronate [cytosol] + H+ [cytosol]
   Genes: NC_017867_1_130

42. L-glutamine transport via ABC system, EC 3.6.3.21
   ATP [cytosol] + H2O [cytosol] + L-Glutamine [extracellular space] => ADP [cytosol] + L-Glutamine [cytosol] + H+ [cytosol] + Phosphate [cytosol]
   Genes: NC_017867_1_525 or (NC_017867_1_523 and NC_017867_1_525 and NC_017867_1_646) or (NC_017867_1_1223 and NC_017867_1_1224 and NC_017867_1_1225 and NC_017867_1_1226) or (NC_017867_1_643 and NC_017867_1_644 and NC_017867_1_645 and NC_017867_1_646)

43. L-glutamate transport via ABC system, EC 3.6.3.21
   ATP [cytosol] + H2O [cytosol] + L-Glutamate [extracellular space] => ADP [cytosol] + L-Glutamate [cytosol] + H+ [cytosol] + Phosphate [cytosol]
   Genes: NC_017867_1_643 or (NC_017867_1_524 and NC_017867_1_643)

44. Glucan transport via ATP transporter
   ATP [cytosol] + H2O [cytosol] + Beta-1,3/1,4-glucan (Barley, n=6, Glc beta1->3,4 Glc) [extracellular space] => ADP [cytosol] + H+ [cytosol] + Phosphate [cytosol] + Beta-1,3/1,4-glucan (Barley, n=6, Glc beta1->3,4 Glc) [cytosol]

45. Glucan transport via ATP transporter
   ATP [cytosol] + H2O [cytosol] + Beta-1,3/1,4-glucan (Barley, n=4, Glc beta1->3,4 Glc) [extracellular space] => ADP [cytosol] + H+ [cytosol] + Phosphate [cytosol] + Beta-1,3/1,4-glucan (Barley, n=4, Glc beta1->3,4 Glc) [cytosol]

46. Na+/glutamate symport
   L-Glutamate [extracellular space] + Sodium [extracellular space] => L-Glutamate [cytosol] + Sodium [cytosol]

47. Glycine transport via ABC system
   ATP [cytosol] + H2O [cytosol] + Glycine [periplasm] => ADP [cytosol] + Glycine [cytosol] + H+ [cytosol] + Phosphate [cytosol]
   Genes: NC_017867_1_643 or (NC_017867_1_123 and NC_017867_1_124 and NC_017867_1_125 and NC_017867_1_126 and NC_017867_1_127)

48. Glycine betaine transport via ABC system
   ATP [cytosol] + H2O [cytosol] + Glycine betaine [extracellular space] => ADP [cytosol] + Glycine betaine [cytosol] + H+ [cytosol] + Phosphate [cytosol]
   Genes: NC_017867_1_1082 or NC_017867_1_745 or NC_017867_1_820

49. Glycine betaine transport via proton symport, reversible
   Glycine betaine [extracellular space] + H+ [extracellular space] <=> Glycine betaine [cytosol] + H+ [cytosol]

50. Sn-Glycerol 3-phosphate transport via ABC system, EC 3.6.3.20
   ATP [cytosol] + H2O [cytosol] + Glycerol 3-phosphate [extracellular space] => ADP [cytosol] + Glycerol 3-phosphate [cytosol] + H+ [cytosol] + Phosphate [cytosol]
   Genes: (NC_017867_1_1503 and NC_017867_1_1504) or (NC_017867_1_1537 and NC_017867_1_466) or (NC_017867_1_1548 and NC_017867_1_492)

51. H2CO3TP
   Carbonic acid [extracellular space] <=> Carbonic acid [cytosol]

52. Hydrogen transport
   H2 [cytosol] <=> H2 [extracellular space]

53. Hexadecanoate transport via proton symport
   H+ [periplasm] + Hexadecanoate (n-C16:0) [periplasm] => H+ [cytosol] + Hexadecanoate (n-C16:0) [cytosol]
   Genes: NC_017867_1_1361

54. Mercury transport
   Hg2+ [extracellular space] <=> Hg2+ [cytosol]

55. L-histidine transport via ABC system, EC 3.6.3.21
   ATP [cytosol] + H2O [cytosol] + L-Histidine [extracellular space] => ADP [cytosol] + H+ [cytosol] + L-Histidine [cytosol] + Phosphate [cytosol]
   Genes: NC_017867_1_525

56. L histidine reversible transport via proton symport
   H+ [extracellular space] + L-Histidine [extracellular space] <=> H+ [cytosol] + L-Histidine [cytosol]
   Genes: NC_017867_1_151

57. Ydroxyphenylacetate transport in via proton symporter
   H+ [extracellular space] + 4-Hydroxyphenylacetate [extracellular space] <=> H+ [cytosol] + 4-Hydroxyphenylacetate [cytosol]

58. Indoleacetaldehyde transport  extracellular
   Indole 3 acetaldehyde [cytosol] <=> Indole 3 acetaldehyde [extracellular space]

59. L-isoleucine transport via ABC system
   ATP [cytosol] + H2O [cytosol] + L-Isoleucine [extracellular space] => ADP [cytosol] + H+ [cytosol] + L-Isoleucine [cytosol] + Phosphate [cytosol]
   Genes: NC_017867_1_123 and NC_017867_1_18

60. L isoleucine reversible transport via proton symport
   H+ [extracellular space] + L-Isoleucine [extracellular space] <=> H+ [cytosol] + L-Isoleucine [cytosol]
   Genes: NC_017867_1_999

61. Inositol transport in via proton symport
   H+ [extracellular space] + Myo-Inositol [extracellular space] <=> H+ [cytosol] + Myo-Inositol [cytosol]

62. Isethionate transport via ABC system
   ATP [cytosol] + H2O [cytosol] + Isethionate [extracellular space] => ADP [cytosol] + H+ [cytosol] + Phosphate [cytosol] + Isethionate [cytosol]
   Genes: NC_017867_1_1200

63. Potassium transport via uniport (facilitated diffusion)
   Potassium [extracellular space] => Potassium [cytosol]
   Genes: NC_017867_1_1549

64. Lactose transport via ABC system (import)
   ATP [cytosol] + H2O [cytosol] + Lactose [extracellular space] => ADP [cytosol] + H+ [cytosol] + Lactose [cytosol] + Phosphate [cytosol]
   Genes: NC_017867_1_492 or (NC_017867_1_1373 and NC_017867_1_491)

65. Cysteate transport via ABC system
   ATP [cytosol] + H2O [cytosol] + L-Cysteate [extracellular space] => ADP [cytosol] + H+ [cytosol] + Phosphate [cytosol] + L-Cysteate [cytosol]
   Genes: NC_017867_1_1200

66. L-leucine transport via ABC system
   ATP [cytosol] + H2O [cytosol] + L-Leucine [extracellular space] => ADP [cytosol] + H+ [cytosol] + L-Leucine [cytosol] + Phosphate [cytosol]
   Genes: NC_017867_1_123 and NC_017867_1_18

67. L leucine reversible transport via proton symport
   H+ [extracellular space] + L-Leucine [extracellular space] <=> H+ [cytosol] + L-Leucine [cytosol]
   Genes: NC_017867_1_999

68. L-leucine transport in via sodium symport
   L-Leucine [periplasm] + Sodium [periplasm] <=> L-Leucine [cytosol] + Sodium [cytosol]

69. Laminoribiose transport via ABC-transporter
   ATP [cytosol] + H2O [cytosol] + Laminaribiose [extracellular space] => ADP [cytosol] + H+ [cytosol] + Phosphate [cytosol] + Laminaribiose [cytosol]

70. Namalate symporter
   L-Malate [extracellular space] + Sodium [extracellular space] => L-Malate [cytosol] + Sodium [cytosol]

71. Maltose transport via ABC system, EC 3.6.3.19
   ATP [cytosol] + H2O [cytosol] + Maltose [extracellular space] => ADP [cytosol] + H+ [cytosol] + Maltose [cytosol] + Phosphate [cytosol]
   Genes: NC_017867_1_1513 or (NC_017867_1_1503 and NC_017867_1_1504) or (NC_017867_1_1504 and NC_017867_1_1505) or (NC_017867_1_1535 and NC_017867_1_1536) or (NC_017867_1_1548 and NC_017867_1_466 and NC_017867_1_492)

72. MALTHPabc
   ATP [cytosol] + H2O [cytosol] + Maltoheptaose [extracellular space] => ADP [cytosol] + H+ [cytosol] + Maltoheptaose [cytosol] + Phosphate [cytosol]
   Genes: NC_017867_1_1548 and NC_017867_1_466 and NC_017867_1_492

73. Maltohexaose transport via ABC system
   ATP [cytosol] + H2O [cytosol] + Maltohexaose [extracellular space] => ADP [cytosol] + H+ [cytosol] + Maltohexaose [cytosol] + Phosphate [cytosol]
   Genes: NC_017867_1_1513

74. Maltotriose transport via ABC system, EC 3.6.3
   ATP [cytosol] + H2O [cytosol] + Maltotriose [extracellular space] => ADP [cytosol] + H+ [cytosol] + Maltotriose [cytosol] + Phosphate [cytosol]
   Genes: NC_017867_1_1513

75. MAN1P transport inout via proton symport
   H+ [extracellular space] + D-Mannose 1-phosphate [extracellular space] <=> H+ [cytosol] + D-Mannose 1-phosphate [cytosol]

76. L-methionine transport via ABC system
   ATP [cytosol] + H2O [cytosol] + L-Methionine [extracellular space] => ADP [cytosol] + H+ [cytosol] + L-Methionine [cytosol] + Phosphate [cytosol]
   Genes: NC_017867_1_1082 or (NC_017867_1_1042 and NC_017867_1_1228) or (NC_017867_1_1041 and NC_017867_1_1229 and NC_017867_1_1230)

77. L methionine S oxide transport via ABC system
   ATP [cytosol] + H2O [cytosol] + L Methionine S oxide [extracellular space] => ADP [cytosol] + H+ [cytosol] + Phosphate [cytosol] + L Methionine S oxide [cytosol]
   Genes: NC_017867_1_1082 or (NC_017867_1_1042 and NC_017867_1_1228)

78. L methionine R oxide transport via ABC system
   ATP [cytosol] + H2O [cytosol] + L methionine R oxide [extracellular space] => ADP [cytosol] + H+ [cytosol] + Phosphate [cytosol] + L methionine R oxide [cytosol]
   Genes: NC_017867_1_1082 or (NC_017867_1_1042 and NC_017867_1_1228)

79. Magnesium transport via ABC system, EC 3.6.3.2
   ATP [cytosol] + H2O [cytosol] + Magnesium [extracellular space] => ADP [cytosol] + H+ [cytosol] + Magnesium [cytosol] + Phosphate [cytosol]
   Genes: NC_017867_1_719

80. Manganese transport via ABC system, EC 3.6.3.35
   ATP [cytosol] + H2O [cytosol] + Mn2+ [extracellular space] => ADP [cytosol] + H+ [cytosol] + Mn2+ [cytosol] + Phosphate [cytosol]
   Genes: NC_017867_1_174 or NC_017867_1_948 or (NC_017867_1_847 and NC_017867_1_949)

81. Manganese transport in via proton symport
   H+ [extracellular space] + Mn2+ [extracellular space] => H+ [cytosol] + Mn2+ [cytosol]
   Genes: NC_017867_1_1348

82. Methanesulfonate transport via ABC system
   ATP [cytosol] + H2O [cytosol] + Methanesulfonate [extracellular space] => ADP [cytosol] + H+ [cytosol] + Methanesulfonate [cytosol] + Phosphate [cytosol]
   Genes: NC_017867_1_1200

83. Sodium proton antiporter (H:NA is 2)
   Sodium [cytosol] + 2 H+ [extracellular space] => 2 H+ [cytosol] + Sodium [extracellular space]
   Genes: NC_017867_1_1028

84. Nickel transport via ABC system, EC 3.6.3.24
   ATP [cytosol] + H2O [cytosol] + Nickel [extracellular space] => ADP [cytosol] + H+ [cytosol] + Nickel [cytosol] + Phosphate [cytosol]
   Genes: NC_017867_1_455 or NC_017867_1_518 or NC_017867_1_532

85. Nitrate transport in via proton symport
   H+ [extracellular space] + Nitrate [extracellular space] => H+ [cytosol] + Nitrate [cytosol]

86. Nitrate transport in via nitrite antiport
   Nitrite [cytosol] + Nitrate [extracellular space] => Nitrate [cytosol] + Nitrite [extracellular space]

87. O-antigen unit (O5) translocase
   H+ [periplasm] + Undecaprenyl diphosphate galactose-rhamnose-mannose-abequose-acetyl [cytosol] => H+ [cytosol] + Undecaprenyl diphosphate galactose-rhamnose-mannose-abequose-acetyl [periplasm]

88. O-antigen unit (O5) translocase
   Undecaprenyl diphosphate galactose-rhamnose-mannose-abequose-acetyl [periplasm] => Undecaprenyl diphosphate galactose-rhamnose-mannose-abequose-acetyl [extracellular space]

89. Oxalate transport in via proton symport
   H+ [extracellular space] + Oxalate [extracellular space] => H+ [cytosol] + Oxalate [cytosol]

90. Pdima translocase
   Phthiocerol dimycocerosate A (Mtb) [cytosol] => Phthiocerol dimycocerosate A (Mtb) [extracellular space]

91. L phenylalanine reversible transport via proton symport
   H+ [extracellular space] + L-Phenylalanine [extracellular space] <=> H+ [cytosol] + L-Phenylalanine [cytosol]
   Genes: NC_017867_1_151

92. Phosphate transport via ABC system, EC 3.6.3.27
   ATP [cytosol] + H2O [cytosol] + Phosphate [extracellular space] => ADP [cytosol] + H+ [cytosol] + 2 Phosphate [cytosol]
   Genes: NC_017867_1_331 or NC_017867_1_332 or (NC_017867_1_330 and NC_017867_1_331)

93. Phosphate transport in/out via three Na+ symporter
   3 Sodium [extracellular space] + Phosphate [extracellular space] => 3 Sodium [cytosol] + Phosphate [cytosol]

94. L-proline transport via ABC system
   ATP [cytosol] + H2O [cytosol] + L-Proline [extracellular space] => ADP [cytosol] + H+ [cytosol] + Phosphate [cytosol] + L-Proline [cytosol]
   Genes: NC_017867_1_1082

95. Putrescine transport via ABC system, EC 3.6.3.31
   ATP [cytosol] + H2O [cytosol] + Putrescine [extracellular space] => ADP [cytosol] + H+ [cytosol] + Phosphate [cytosol] + Putrescine [cytosol]
   Genes: NC_017867_1_1082

96. Agmatine/putrescine antiporter (periplasm)
   Putrescine [cytosol] + Agmatine [periplasm] <=> Agmatine [cytosol] + Putrescine [periplasm]
   Genes: NC_017867_1_1402 or NC_017867_1_151

97. Raffinose transport in via proton symport
   H+ [extracellular space] + Raffinose [extracellular space] => H+ [cytosol] + Raffinose [cytosol]

98. Riboflavin transport in via proton symport
   H+ [extracellular space] + Riboflavin [extracellular space] => H+ [cytosol] + Riboflavin [cytosol]

99. L-rhamnose transport (ATP-dependent)
   ATP [cytosol] + H2O [cytosol] + L-Rhamnose [extracellular space] => ADP [cytosol] + H+ [cytosol] + Phosphate [cytosol] + L-Rhamnose [cytosol]
   Genes: NC_017867_1_535

100. L-serine transport via ABC system (periplasm)
   ATP [cytosol] + H2O [cytosol] + L-Serine [periplasm] => ADP [cytosol] + H+ [cytosol] + Phosphate [cytosol] + L-Serine [cytosol]
   Genes: NC_017867_1_123 and NC_017867_1_124 and NC_017867_1_125 and NC_017867_1_126 and NC_017867_1_127

101. L serine reversible transport via proton symport
   H+ [extracellular space] + L-Serine [extracellular space] <=> H+ [cytosol] + L-Serine [cytosol]
   Genes: NC_017867_1_155

102. SKMt2
   H+ [extracellular space] + Shikimate [extracellular space] <=> H+ [cytosol] + Shikimate [cytosol]
   Genes: NC_017867_1_138

103. Spermidine transport via ABC system, EC 3.6.3.31
   ATP [cytosol] + H2O [cytosol] + Spermidine [extracellular space] => ADP [cytosol] + H+ [cytosol] + Phosphate [cytosol] + Spermidine [cytosol]
   Genes: NC_017867_1_1082

104. Sulfur diffusion
   Sulfur [extracellular space] <=> Sulfur [cytosol]
   Genes: none (spontaneous)

105. Sucrose transport via PEP:Pyr PTS
   Phosphoenolpyruvate [cytosol] + Sucrose [extracellular space] => Pyruvate [cytosol] + Sucrose 6-phosphate [cytosol]

106. Sulfoacetate transport via ABC system
   ATP [cytosol] + H2O [cytosol] + Sulfoacetate [extracellular space] => ADP [cytosol] + H+ [cytosol] + Phosphate [cytosol] + Sulfoacetate [cytosol]
   Genes: NC_017867_1_1200

107. Sulfate transport via ABC system, EC 3.6.3.25
   ATP [cytosol] + H2O [cytosol] + Sulfate [extracellular space] => ADP [cytosol] + H+ [cytosol] + Phosphate [cytosol] + Sulfate [cytosol]
   Genes: NC_017867_1_820

108. Tartrate/succinate antiporter
   Succinate [cytosol] + L-tartrate [extracellular space] <=> L-tartrate [cytosol] + Succinate [extracellular space]

109. Taurine transport via ABC system, EC 3.6.3.36
   ATP [cytosol] + H2O [cytosol] + Taurine [extracellular space] => ADP [cytosol] + H+ [cytosol] + Phosphate [cytosol] + Taurine [cytosol]
   Genes: NC_017867_1_1200 or (NC_017867_1_480 and NC_017867_1_975)

110. Thiamine transport via ABC system
   ATP [cytosol] + H2O [cytosol] + Thiamin [extracellular space] => ADP [cytosol] + H+ [cytosol] + Phosphate [cytosol] + Thiamin [cytosol]

111. Trehalose  transport via ABC system
   ATP [cytosol] + H2O [cytosol] + Trehalose [extracellular space] => ADP [cytosol] + H+ [cytosol] + Phosphate [cytosol] + Trehalose [cytosol]
   Genes: NC_017867_1_1548 and NC_017867_1_466 and NC_017867_1_492

112. Trehalose transport via PEP:Pyr PTS, EC 2.7.1.69
   Phosphoenolpyruvate [cytosol] + Trehalose [extracellular space] => Pyruvate [cytosol] + Alpha,alpha'-Trehalose 6-phosphate [cytosol]

113. L tryptophan reversible transport via proton symport
   H+ [extracellular space] + L-Tryptophan [extracellular space] <=> H+ [cytosol] + L-Tryptophan [cytosol]
   Genes: NC_017867_1_151

114. Thiosulfate transport via ABC system, EC 3.6.3.25
   ATP [cytosol] + H2O [cytosol] + Thiosulfate [extracellular space] => ADP [cytosol] + H+ [cytosol] + Phosphate [cytosol] + Thiosulfate [cytosol]
   Genes: NC_017867_1_820

115. Trithionate transport
   Trithionate [extracellular space] => Trithionate [periplasm]

116. L tyrosine reversible transport via proton symport
   H+ [extracellular space] + L-Tyrosine [extracellular space] <=> H+ [cytosol] + L-Tyrosine [cytosol]
   Genes: NC_017867_1_151

117. Uracil transport in via proton symport
   H+ [extracellular space] + Uracil [extracellular space] => H+ [cytosol] + Uracil [cytosol]
   Genes: NC_017867_1_1005

118. L-valine transport via ABC system
   ATP [cytosol] + H2O [cytosol] + L-Valine [extracellular space] => ADP [cytosol] + H+ [cytosol] + Phosphate [cytosol] + L-Valine [cytosol]
   Genes: NC_017867_1_123 and NC_017867_1_18

119. L valine reversible transport via proton symport
   H+ [extracellular space] + L-Valine [extracellular space] <=> H+ [cytosol] + L-Valine [cytosol]
   Genes: NC_017867_1_999

120. Xanthine transport in via proton symport
   H+ [extracellular space] + Xanthine [extracellular space] => H+ [cytosol] + Xanthine [cytosol]
   Genes: NC_017867_1_906

121. Xylotriose ABC transport
   ATP [cytosol] + H2O [cytosol] + Xylotriose [extracellular space] => ADP [cytosol] + H+ [cytosol] + Phosphate [cytosol] + Xylotriose [cytosol]

122. D-xylose transport via ABC system
   ATP [cytosol] + H2O [cytosol] + D-Xylose [extracellular space] => ADP [cytosol] + H+ [cytosol] + Phosphate [cytosol] + D-Xylose [cytosol]
   Genes: NC_017867_1_55 or (NC_017867_1_1548 and NC_017867_1_466 and NC_017867_1_492)

123. Oligo-xylan ABC transport
   ATP [cytosol] + H2O [cytosol] + Xylan (4 backbone units, 1 glcur side chain) [extracellular space] => ADP [cytosol] + H+ [cytosol] + Phosphate [cytosol] + Xylan (4 backbone units, 1 glcur side chain) [cytosol]

124. Xylobiose ABC transport
   ATP [cytosol] + H2O [cytosol] + Xylobiose [extracellular space] => ADP [cytosol] + H+ [cytosol] + Phosphate [cytosol] + Xylobiose [cytosol]

125. Acetoin transport via ABC system
   ATP [cytosol] + H2O [cytosol] + R Acetoin [extracellular space] => ADP [cytosol] + H+ [cytosol] + Phosphate [cytosol] + R Acetoin [cytosol]
   Genes: NC_017867_1_1015 and NC_017867_1_1104 and NC_017867_1_915

126. Acetoin efflux  via ABC system
   ATP [cytosol] + H2O [cytosol] + R Acetoin [cytosol] => ADP [cytosol] + H+ [cytosol] + Phosphate [cytosol] + R Acetoin [extracellular space]
   Genes: NC_017867_1_1015 and NC_017867_1_1104 and NC_017867_1_915

127. Copper transport via ABC system, EC 3.6.3.4
   ATP [cytosol] + H2O [cytosol] + Cu2+ [extracellular space] => ADP [cytosol] + Cu2+ [cytosol] + H+ [cytosol] + Phosphate [cytosol]
   Genes: NC_017867_1_92

128. Copper export via ATPase, EC 3.6.3.4
   ATP [cytosol] + Cu2+ [cytosol] + H2O [cytosol] => ADP [cytosol] + H+ [cytosol] + Phosphate [cytosol] + Cu2+ [extracellular space]
   Genes: NC_017867_1_1001 or NC_017867_1_92

129. D-ribose transport via ABC system, EC 3.6.3.17
   ATP [cytosol] + H2O [cytosol] + D-Ribose [extracellular space] => ADP [cytosol] + H+ [cytosol] + Phosphate [cytosol] + D-Ribose [cytosol]
   Genes: NC_017867_1_1051 or NC_017867_1_1528 or NC_017867_1_55 or (NC_017867_1_1548 and NC_017867_1_466 and NC_017867_1_492)

130. D ribose transport out via ABC system
   ATP [cytosol] + H2O [cytosol] + D-Ribose [cytosol] => ADP [cytosol] + H+ [cytosol] + Phosphate [cytosol] + D-Ribose [extracellular space]
   Genes: NC_017867_1_55

131. Zinc transport out via antiport
   Zinc [cytosol] + H+ [extracellular space] + Potassium [extracellular space] => H+ [cytosol] + Potassium [cytosol] + Zinc [extracellular space]
   Genes: NC_017867_1_1171

132. Zinc transport via ABC system, EC 3.6.3.5
   ATP [cytosol] + H2O [cytosol] + Zinc [extracellular space] => ADP [cytosol] + H+ [cytosol] + Phosphate [cytosol] + Zinc [cytosol]
   Genes: NC_017867_1_174 or NC_017867_1_820 or NC_017867_1_947 or NC_017867_1_948 or (NC_017867_1_847 and NC_017867_1_949) or (NC_017867_1_334 and NC_017867_1_792 and NC_017867_1_949)